bin36.fa_assembly.RAST.mdl (vicru93/Community-scale-metabolic-modelling-in-AD): Phenylalanine metabolism
Organism: an organism or community that the file does not name
3 reactions and 12 genes.
The model file names no subsystems; reactions are grouped by the subsystem or pathway that their identifiers have in BiGG, VMH, KEGG or MetaCyc, so a group may be only a fragment of its pathway.

1. acetaldehyde:NAD+ oxidoreductase (CoA-acetylating), EC 1.2.1.10
   NAD + CoA + Acetaldehyde <-> NADH + Acetyl-CoA + H+  (cytosol)
   Genes: bin36.fa_assembly.RAST.CDS.111 or (bin36.fa_assembly.RAST.CDS.111 and bin36.fa_assembly.RAST.CDS.1368_mRNA and bin36.fa_assembly.RAST.CDS.317 and bin36.fa_assembly.RAST.CDS.317_mRNA and bin36.fa_assembly.RAST.CDS.2_mRNA and bin36.fa_assembly.RAST.CDS.1368 and bin36.fa_assembly.RAST.CDS.2)

2. (S)-3-hydroxyacyl-CoA:NAD+ oxidoreductase, EC 1.1.1.35, 1.1.1.157
   NAD + 4 H+ + (3S)-3-Hydroxyadipyl-CoA <-> NADH + 3-Oxoadipyl-CoA  (cytosol)
   Genes: bin36.fa_assembly.RAST.CDS.315 and bin36.fa_assembly.RAST.CDS.1502

3. L-Phenylalanine:2-oxoglutarate aminotransferase, EC 2.6.1.9, 2.6.1.5, 2.6.1.57, 2.6.1.58, 2.6.1.1
   2-Oxoglutarate + L-Phenylalanine <-> L-Glutamate + Phenylpyruvate  (cytosol)
   Genes: bin36.fa_assembly.RAST.CDS.1231 or bin36.fa_assembly.RAST.CDS.1231 or (bin36.fa_assembly.RAST.CDS.1047 and bin36.fa_assembly.RAST.CDS.1047_mRNA)

Genes: bin36.fa_assembly.RAST.CDS.111, bin36.fa_assembly.RAST.CDS.1368_mRNA, bin36.fa_assembly.RAST.CDS.317, bin36.fa_assembly.RAST.CDS.317_mRNA, bin36.fa_assembly.RAST.CDS.2_mRNA, bin36.fa_assembly.RAST.CDS.1368, bin36.fa_assembly.RAST.CDS.2, bin36.fa_assembly.RAST.CDS.315, bin36.fa_assembly.RAST.CDS.1502, bin36.fa_assembly.RAST.CDS.1231, bin36.fa_assembly.RAST.CDS.1047, bin36.fa_assembly.RAST.CDS.1047_mRNA